I46 (AGStecher/OMM12-Resource): purine ribonucleosides degradation
Organism: [Clostridium] innocuum
16 reactions and 5 genes.

reaction | equation | compartment | EC | gene rule | PMID
Adenosine aminohydrolase | H2O + H+ + Adenosine → NH3 + Inosine | cytosol | 3.5.4.4 | - | -
inosine:phosphate alpha-D-ribosyltransferase | Phosphate + Inosine ⇌ Ribose 1-phosphate + HYXN | cytosol | 2.4.2.1 | QQR25330_1 or QQR27377_1 | -
Deoxyinosine:orthophosphate ribosyltransferase | Phosphate + Deoxyinosine ⇌ HYXN + deoxyribose-1-phosphate | cytosol | 2.4.2.2, 2.4.2.4 | QQR25330_1 or QQR26504_1 or QQR27377_1 | -
Deoxyguanosine:orthophosphate ribosyltransferase | Phosphate + Deoxyguanosine ⇌ Guanine + deoxyribose-1-phosphate | cytosol | 2.4.2.2, 2.4.2.4 | QQR25330_1 or QQR26504_1 or QQR27377_1 | -
guanosine:phosphate alpha-D-ribosyltransferase | Phosphate + Guanosine ⇌ Ribose 1-phosphate + Guanine | cytosol | 2.4.2.1 | QQR25330_1 or QQR27377_1 | -
D-Ribose 1,5-phosphomutase | Ribose 1-phosphate ⇌ ribose-5-phosphate | cytosol | 5.4.2.7, 2.7.5.6 | QQR24911_1 or QQR25685_1 | -
Adenosine:phosphate alpha-D-ribosyltransferase | Phosphate + Adenosine ⇌ Adenine + Ribose 1-phosphate | cytosol | 2.4.2.1 | QQR25330_1 or QQR27377_1 | -
Deoxyadenosine:orthophosphate ribosyltransferase | Phosphate + Deoxyadenosine ⇌ Adenine + deoxyribose-1-phosphate | cytosol | 2.4.2.1 | QQR25330_1 or QQR27377_1 | -
deoxyuridine:orthophosphate 2-deoxy-D-ribosyltransferase | Phosphate + Deoxyuridine ⇌ Uracil + deoxyribose-1-phosphate | cytosol | 2.4.2.2, 2.4.2.4 | QQR25330_1 or QQR26504_1 or QQR27377_1 | -
2-Deoxy-D-ribose 1-phosphate 1,5-phosphomutase | deoxyribose-1-phosphate ⇌ deoxyribose-5-phosphate | cytosol | 5.4.2.7, 2.7.5.6 | QQR25685_1 | -
purine-nucleoside:phosphate ribosyltransferase | Phosphate + Nebularine ⇌ Ribose 1-phosphate + Purine | cytosol | 2.4.2.1 | QQR25330_1 or QQR27377_1 | -
D-Ribose 1,5-phosphomutase | Ribose 1-phosphate ⇌ alpha-D-Ribose 5-phosphate | cytosol | 5.4.2.7, 2.7.5.6 | QQR24911_1 or QQR25685_1 | -
N-Ribosylnicotinamide:orthophosphate ribosyltransferase | Phosphate + N-Ribosylnicotinamide → H+ + Ribose 1-phosphate + Nicotinamide | cytosol | 2.4.2.1 | QQR25330_1 or QQR27377_1 | -
Nicotinate D-ribonucleoside:orthophosphate ribosyltransferase | Phosphate + Nicotinate D-ribonucleoside → H+ + Ribose 1-phosphate + Niacin | cytosol | 2.4.2.1 | QQR25330_1 or QQR27377_1 | -
Xanthosine:orthophosphate ribosyltransferase | Phosphate + Xanthosine → Ribose 1-phosphate + XAN | cytosol | 2.4.2.1 | QQR25330_1 or QQR27377_1 | -
Deoxyadenosine aminohydrolase | H2O + H+ + Deoxyadenosine → NH3 + Deoxyinosine | cytosol | 3.5.4.4 | - | -